Cardiolipin Biosynthesis CL(20:3(11Z,14Z,17Z)/20:2(11Z,14Z)/18:2(9Z,12Z)/18:1(9Z)) (SMP0246873)

Organism: Homo sapiens
Category: Metabolite Pathway / Metabolic

Reactions among these elements
1. Dihydroxyacetone phosphate + NADH => Glycerol 3-phosphate + NAD; enzyme: Glycerol-3-phosphate dehydrogenase [NAD(+)], cytoplasmic (GPD1)

Proteins
Glycerol-3-phosphate dehydrogenase [NAD(+)], cytoplasmic (GPD1, P21695); 1-Acyl-sn-glycerol-3-phosphate acyltransferase epsilon (AGPAT5, Q9NUQ2); Phosphatidate cytidylyltransferase 2 (CDS2, O95674); CDP-diacylglycerol--glycerol-3-phosphate 3-phosphatidyltransferase, mitochondrial (PGS1, Q32NB8); Phosphatidylglycerophosphatase and protein-tyrosine phosphatase 1 (PTPMT1, Q8WUK0); Cardiolipin synthase (CRLS1, Q9UJA2); Glycerol-3-phosphate acyltransferase

Genes in the diagram
GPAM

Metabolites
CDP-DG(18:2(9Z,12Z)/18:1(9Z)); Coenzyme A; Cytidine monophosphate; Cytidine triphosphate; Dihydroxyacetone phosphate; Eicosadienoyl-CoA; Eicosatrienoyl-CoA; Glycerol 3-phosphate; Hydrogen Ion; NAD; NADH; PG(16:0/16:0); Phosphate; Pyrophosphate; Water

Description
Cardiolipin (CL) is an important component of the inner mitochondrial membrane where it constitutes about 20% of the total lipid composition. It is essential for the optimal function of numerous enzymes that are involved in mitochondrial energy metabolism (Wikipedia). Cardiolipin biosynthesis occurs mainly in the mitochondria, but there also exists an alternative synthesis route for CDP-diacylglycerol that takes place in the endoplasmic reticulum. This second route may supplement this pathway. All membrane-localized enzymes are coloured dark green in the image. First, dihydroxyacetone phosphate (or glycerone phosphate) from glycolysis is used by the cytosolic enzyme glycerol-3-phosphate dehydrogenase [NAD(+)] to synthesize sn-glycerol 3-phosphate. Second, the mitochondrial outer membrane enzyme glycerol-3-phosphate acyltransferase esterifies an acyl-group to the sn-1 position of sn-glycerol 3-phosphate to form 1-acyl-sn-glycerol 3-phosphate (lysophosphatidic acid or LPA). Third, the enzyme 1-acyl-sn-glycerol-3-phosphate acyltransferase converts LPA into phosphatidic acid (PA or 1,2-diacyl-sn-glycerol 3-phosphate) by esterifying an acyl-group to the sn-2 position of the glycerol backbone. PA is then transferred to the inner mitochondrial membrane to continue cardiolipin synthesis. Fourth, magnesium-dependent phosphatidate cytidylyltransferase catalyzes the conversion of PA into CDP-diacylglycerol. Fifth, CDP-diacylglycerol--glycerol-3-phosphate 3-phosphatidyltransferase synthesizes phosphatidylglycerophosphate (PGP). Sixth, phosphatidylglycerophosphatase and protein-tyrosine phosphatase dephosphorylates PGP to form phosphatidylglycerol (PG). Last, cardiolipin synthase catalyzes the synthesis of cardiolipin by transferring a phosphatidyl group from a second CDP-diacylglycerol to PG. It requires a divalent metal cation cofactor.

References
PMID 16678169, PMID 21173190, PMID 22409430, PMID 16460752, PMID 24549054, PMID 7772607, PMID 14702039, PMID 17974005